Glycine, serine and threonine metabolism in Gardnerella vaginalis
Subsystem of 2702.96 (emmamglass/bacterialvaginosis_interactions), a genome-scale metabolic model of Gardnerella vaginalis. It holds 21 reactions and 19 genes.
The model file names no subsystems; reactions are grouped by the subsystem or pathway that their identifiers have in BiGG, VMH, KEGG or MetaCyc, so a group may be only a fragment of its pathway.
Gene identifiers with a prefix, such as lsz:JCM16776_0238, appear to be sequence matches in KEGG and can belong to other species.

1. Rxn0-5234.M.Chlamyexp.L-Allo-Threonine (rxn38981_c), EC 4.1.2.48, 4.1.2.49, 4.1.2.5
   L-Allothreonine ⇌ Glycine + Acetaldehyde  (cytosol)
   Genes: lsz:JCM16776_0238

2. 5,10-Methylenetetrahydrofolate:glycine hydroxymethyltransferase (rxn38130_c), EC 2.1.2.1
   L-Serine + Tetrahydrofolate ⇌ Glycine + 5-10-Methylenetetrahydrofolate + H2O  (cytosol)
   Genes: actt:DDD63_04455

3. Threonine Aldolase (rxn35214_c), EC 4.1.2.5
   L-Threonine ⇌ Glycine + Acetaldehyde  (cytosol)
   Genes: lsz:JCM16776_0238

4. Aspartate Kinase (rxn27724_c), EC 2.7.2.4
   ATP + L-Aspartate ⇌ 4-Phospho-L-aspartate + ADP  (cytosol)
   Genes: bbrj:B7017_0163 or blo:BL0493

5. Aspartate-Semialdehyde Dehydrogenase (rxn33374_c), EC 1.2.1.11
   NADPH + H+ + 4-Phospho-L-aspartate ⇌ NADP + Phosphate + L-Aspartate4-semialdehyde  (cytosol)
   Genes: bcho:BcFMB_03410 or kci:CKCE_0405

6. L-2,4-diaminobutyrate:2-oxoglutarate 4-aminotransferase (rxn04786_c), EC 2.6.1.-, 2.6.1.76
   L-Aspartate4-semialdehyde + L-Glutamate ⇌ L-2,4-Diaminobutyrate + 2-Oxoglutarate  (cytosol)
   Genes: mmob:F6R98_00885

7. 3Php Transaminase (rxn20630_c), EC 2.6.1.52
   phosphoserine + 2-Oxoglutarate ⇌ 3-Phosphonooxypyruvate + L-Glutamate  (cytosol)
   Genes: bde:BDP_0522

8. Phosphoglycerate Dehydrogenase (rxn31801_c), EC 1.1.1.95
   NAD + 3-Phosphoglycerate ⇌ NADH + H+ + 3-Phosphonooxypyruvate  (cytosol)
   Genes: bbre:B12L_1214

9. Homoserine Dehydrogenase (rxn27933_c), EC 1.1.1.3
   NAD + L-Homoserine ⇌ NADH + H+ + L-Aspartate4-semialdehyde  (cytosol)
   Genes: bii:BINDI_1177

10. Homoserine Dehydrogenase (rxn27932_c), EC 1.1.1.3
   NADP + L-Homoserine ⇌ NADPH + H+ + L-Aspartate4-semialdehyde  (cytosol)
   Genes: bii:BINDI_1177

11. D-Glycerate Dehydrogenase (rxn27943_c), EC 1.1.1.26, 1.1.1.29, 1.1.1.81
   NAD + Glycerate ⇌ Hydroxypyruvate + NADH + H+  (cytosol)
   Genes: hrr:HZS55_10680

12. Creatine amidinohydrolase (rxn01142_c), EC 3.5.3.3
   Creatine + H2O → Urea + Sarcosine  (cytosol)
   Genes: mamo:A6B35_32655

13. dihydrolipoylprotein:NAD+ oxidoreductase (rxn30386_c), EC 1.8.1.4
   Dihydrolipolprotein + NAD ⇌ Lipoylprotein + NADH + H+  (cytosol)
   Genes: sij:SCIP_0493

14. L-O-Phosphoserine phosphohydrolase (rxn30983_c), EC 3.1.3.3
   H2O + phosphoserine → Phosphate + L-Serine  (cytosol)
   Genes: caer:CSV91_09310

15. L-Serine Ammonia-Lyase (rxn32961_c), EC 4.2.1.13, 4.3.1.17, 4.3.1.19
   L-Serine → NH3 + Pyruvate  (cytosol)
   Genes: bcor:BCOR_0132

16. Tryptophan Synthase (rxn33994_c), EC 4.2.1.20
   L-Serine + Indoleglycerol phosphate ⇌ H2O + L-Tryptophan + Glyceraldehyde3-phosphate  (cytosol)
   Genes: soi:I872_07460 or rgn:RGna_10060

17. Cdp-Diacylglycerol:L-Serine 3-Phosphatidyltransferase (rxn06044_c), EC 2.7.8.8
   L-Serine + CDP-diacylglycerol ⇌ CMP + H+ + ps_BS  (cytosol)

18. ATP:L-homoserine O-phosphotransferase (rxn38153_c), EC 2.7.1.39
   ATP + L-Homoserine → ADP + H+ + O-Phospho-L-homoserine  (cytosol)
   Genes: bad:BAD_1415

19. O-Phospho-L-homoserine phospho-lyase (adding water) (rxn31088_c), EC 4.2.3.1, 4.2.99.2
   O-Phospho-L-homoserine + H2O → L-Threonine + Phosphate  (cytosol)
   Genes: btp:D805_1740

20. L-serine dehydratase (rxn30143_c), EC 4.3.1.19
   L-Threonine → NH3 + 2-Oxobutyrate  (cytosol)
   Genes: bcor:BCOR_0132

21. CYSTAGLY-RXN (rxn30633_c)
   H2O + (2R)-2-azaniumyl-4-{[(2R)-2-azaniumyl-2-carboxylatoethyl]sulfanyl}butanoate → NH3 + L-Cysteine + 2-Oxobutyrate  (cytosol)